Pathway: Butanoate metabolism - Amycolatopsis sp. cg5
KEGG pathway amyo00650
Organism: Amycolatopsis sp. cg5
The steps and any description are KEGG's general ones. This genome's genes are matched to them by orthology.
Only part of this genome's gene assignments is listed here.
Class: Metabolism > Carbohydrate metabolism

[GABA (gamma-Aminobutyrate) shunt (module M00027, partly present)]
1. L-Glutamate => 4-Aminobutanoate. L-Glutamate <=> 4-Aminobutanoate + CO2 (R00261, EC 4.1.1.15). Catalysed by glutamate decarboxylase: AB5J62_40050.
2. 4-Aminobutanoate <=> Succinate semialdehyde. 4-Aminobutanoate + 2-Oxoglutarate <=> Succinate semialdehyde + L-Glutamate (R01648, EC 2.6.1.19). Catalysed by 4-aminobutyrate aminotransferase / (S)-3-amino-2-methylpropionate transaminase / 5-aminovalerate transaminase: gabT (AB5J62_04965).
3. Succinate semialdehyde => Succinate. Reaction R00713 or R00714.

[Further reactions]
* Pyruvate => (S)-2-Acetolactate. (S)-2-Acetolactate + CO2 <=> 2 Pyruvate (R00226, EC 2.2.1.6). Catalysed by acetolactate synthase I/III small subunit: ilvN (AB5J62_32600).
* Crotonoyl-CoA => Butanoyl-CoA. Butanoyl-CoA + NADP+ <=> Crotonoyl-CoA + NADPH + H+ (R09738, EC 1.3.1.86). Catalysed by crotonyl-CoA reductase: ccrA (AB5J62_32740).
